A KEGG organism pathway
Organism: Corynebacterium diphtheriae HC01 (Prokaryotes > Bacteria > Actinomycetota > Corynebacterium)
The steps and any description are KEGG's general ones. This genome's genes are matched to them by orthology.

[Genes]
- cwlM (CDHC01_2254): putative hydrolase [K01448; EC 3.5.1.28]
- ppiA (CDHC01_0023): peptidyl-prolyl cis-trans isomerase [K03767; EC 5.2.1.8]

Name of this pathway: Cationic antimicrobial peptide (CAMP) resistance - Corynebacterium diphtheriae HC01
KEGG pathway cdt01503
Class: Human Diseases > Drug resistance: antimicrobial
